Cell Envelope Biosynthesis in Mycobacterium tuberculosis H37Rv
Subsystem of iNJ661 (mtefagh/sparseQFCA.jl), a genome-scale metabolic model of Mycobacterium tuberculosis H37Rv. It holds 5 reactions and 37 genes.
The model file names no subsystems; reactions are grouped by the subsystem or pathway that their identifiers have in BiGG, VMH, KEGG or MetaCyc, so a group may be only a fragment of its pathway.

1. UTP-glucose-1-phosphate uridylyltransferase (irreversible), EC 2.7.7.64, 2.7.7.9
   D-Glucose 1-phosphate + H+ + UTP C9H11N2O15P3 -> Diphosphate + UDPglucose  (cytosol)
   Genes: galU [Rv0993]

2. Acyl-[acyl-carrier-protein] synthetase  (n-C16:0), EC 6.2.1.20
   8.88178e-16 C'-(3-Indolyl)-glycerol 3-phosphate [cytosol] + ACP [cytosol] + PIM1 [cytosol] + N-Acetyl-L-glutamate [cytosol] + L-Aspartate [cytosol] + 46.3807 ATP C10H12N5O13P3 [cytosol] + 1.11022e-16 CTP C9H12N3O14P3 [cytosol] + (E,E,E,E,E,E,E,Z,Z) Decaprenyl diphosphate [cytosol] + 26.9112 DUMP C9H11N2O8P [cytosol] + D-Erythrose 4-phosphate [cytosol] + 0.5 Farnesyl diphosphate [cytosol] + 4.30767e-14 D-Glucose 6-phosphate [cytosol] + L-Glutamate [cytosol] + 0.663006 GTP C10H12N5O14P3 [cytosol] + 25.818 H+ [cytosol] + Hexadecanoate (n-C16:0) [cytosol] + 5 Isopentenyl diphosphate [cytosol] + NADH [cytosol] + 3 NADPH [cytosol] + 2.29897e-16 Nitrite [cytosol] + 1.11022e-16 1,2-dihexadecanoyl-sn-glycerol 3-phosphate [cytosol] + 2 Phosphoenolpyruvate [cytosol] + Palmitoyl-CoA (n-C16:0CoA) [cytosol] + 4.49583 5-Phospho-alpha-D-ribose 1-diphosphate [cytosol] + 3 Pyruvate [cytosol] + Alpha-D-Ribose 5-phosphate [cytosol] + 2.32276e-18 L-Serine [cytosol] + 0.660227 Sulfate [cytosol] + 2.23657e-17 Succinic semialdehyde [cytosol] + 1.12006e-17 L-Threonine [cytosol] + 5.8869 Reduced thioredoxin [cytosol] + 0.0061043 Alpha,alpha'-Trehalose 6-phosphate [cytosol] + 21.8208 L-Tryptophan [cytosol] + 4.30767e-14 UDPglucose [cytosol] + 14.8065 UMP C9H11N2O9P [cytosol] + 0.00277932 Uridine [cytosol] + 1.83929 UTP C9H11N2O15P3 [cytosol] + 5.49583 Xanthine [cytosol] -> 3-Methyl-2-oxobutanoate [cytosol] + 5-O-(1-Carboxyvinyl)-3-phosphoshikimate [cytosol] + Acyl phosphatidylinositol mannoside (tuberculosis) [cytosol] + N2-Acetyl-L-ornithine [cytosol] + 43.7205 ADP C10H12N5O10P2 [cytosol] + 2-Oxoglutarate [cytosol] + Beta-Alanine [cytosol] + 2 AMP C10H12N5O7P [cytosol] + 0.660227 Adenosine 5'-phosphosulfate [cytosol] + 1.11022e-16 CDP-1,2-dihexadecanoylglycerol [cytosol] + 2 CO2 [cytosol] + CoA [cytosol] + 30.9588 DUDP C9H11N2O11P2 [cytosol] + 1.83929 DUTP C9H11N2O14P3 [cytosol] + 8.88178e-16 Glyceraldehyde 3-phosphate [cytosol] + 0.663006 GDP C10H12N5O11P2 [cytosol] + 6.22057 H2O [cytosol] + 21.8208 H+ [extracellular space] + 8.85856e-16 Indole [cytosol] + L-Lactate [cytosol] + NAD+ [cytosol] + 3 NADP+ [cytosol] + 2.29897e-16 Ammonium hydroxide [cytosol] + Palmitoyl-ACP (n-C16:0ACP) [cytosol] + 4.66633 Phosphate [cytosol] + 12.1561 Diphosphate [cytosol] + 2.23657e-17 Succinate [cytosol] + 1.12006e-17 L-Threonine [extracellular space] + 5.8869 Oxidized thioredoxin [cytosol] + 0.0061043 Trehalose [cytosol] + 21.8208 L-Tryptophan [extracellular space] + 1.5 Undecaprenyl diphosphate [cytosol] + 10.7617 UDP C9H11N2O12P2 [cytosol] + 5.49583 Xanthosine 5'-phosphate [cytosol]
   Genes: argB [Rv1654] and ilvN [Rv3002c] and ilvX [Rv3509c] and argD [Rv1655] and argC [Rv1652] and panD [Rv3601c] and cdsA [Rv2881c] and aroG [Rv2178c] and ilvD [Rv0189c] and aroB [Rv2538c] and aroD [Rv2537c] and ilvC [Rv3001c] and Rv0694 and Rv2611c and nirB [Rv0252] and nirD [Rv0253] and sirA [Rv2391] and prsA [Rv1017c] and aroA [Rv3227] and nrdZ [Rv0570] and nrdF1 [Rv1981c] and cysD [Rv1285] and Rv1286 and aroE [Rv2552c] and aroK [Rv2539c] and gabD2 [Rv1731] and Rv3737 and otsB1 [Rv2006] and otsB2 [Rv3372] and otsA [Rv3490] and trpB [Rv1612] and trpA [Rv1613] and trpB [Rv1612] and trpA [Rv1613] and Rv2361c and cmk [Rv1712]

3. Fatty-acid-CoA thioesterase (octadecanoate), EC 3.1.2.2
   1 H2O + Stearoyl-CoA (n-C18:0CoA) + 1.42109e-14 Reduced thioredoxin + 1.42109e-14 UDP C9H11N2O12P2 -> CoA + 1.42109e-14 DUDP C9H11N2O11P2 + H+ + Octadecanoate (n-C18:0) + 1.42109e-14 Oxidized thioredoxin  (cytosol)
   Genes: tesB1 [Rv1618] and nrdZ [Rv0570] and nrdF1 [Rv1981c]

4. Fatty-acid-CoA thioesterase (hexadecanoate), EC 3.1.2.2, 3.1.2.22
   Palmitoyl-CoA (n-C16:0CoA) + 1.12362 Reduced thioredoxin + 1.12362 UDP C9H11N2O12P2 -> CoA + 1.12362 DUDP C9H11N2O11P2 + 0.12362 H2O + H+ + Hexadecanoate (n-C16:0) + 1.12362 Oxidized thioredoxin  (cytosol)
   Genes: tesB1 [Rv1618] and nrdZ [Rv0570] and nrdF1 [Rv1981c]

5. Mannose-1-phosphate guanylyltransferase (GDP), EC 2.7.7.22
   GDP C10H12N5O11P2 + H+ + D-Mannose 1-phosphate -> GDP-D-mannose + Phosphate  (cytosol)
   Genes: manB [Rv3264c]